Cardiolipin Biosynthesis CL(13:0/15:0/20:0/23:0) (SMP0666690)

Organism: Rattus norvegicus
Category: Metabolite Pathway / Metabolic
Propagated by homology from SMP0225985

Description:
Cardiolipin (CL) is an important component of the inner mitochondrial membrane where it constitutes about 20% of the total lipid composition. It is essential for the optimal function of numerous enzymes that are involved in mitochondrial energy metabolism (Wikipedia). Cardiolipin biosynthesis occurs mainly in the mitochondria, but there also exists an alternative synthesis route for CDP-diacylglycerol that takes place in the endoplasmic reticulum. This second route may supplement this pathway. All membrane-localized enzymes are coloured dark green in the image. First, dihydroxyacetone phosphate (or glycerone phosphate) from glycolysis is used by the cytosolic enzyme glycerol-3-phosphate dehydrogenase [NAD(+)] to synthesize sn-glycerol 3-phosphate. Second, the mitochondrial outer membrane enzyme glycerol-3-phosphate acyltransferase esterifies an acyl-group to the sn-1 position of sn-glycerol 3-phosphate to form 1-acyl-sn-glycerol 3-phosphate (lysophosphatidic acid or LPA). Third, the enzyme 1-acyl-sn-glycerol-3-phosphate acyltransferase converts LPA into phosphatidic acid (PA or 1,2-diacyl-sn-glycerol 3-phosphate) by esterifying an acyl-group to the sn-2 position of the glycerol backbone. PA is then transferred to the inner mitochondrial membrane to continue cardiolipin synthesis. Fourth, magnesium-dependent phosphatidate cytidylyltransferase catalyzes the conversion of PA into CDP-diacylglycerol. Fifth, CDP-diacylglycerol--glycerol-3-phosphate 3-phosphatidyltransferase synthesizes phosphatidylglycerophosphate (PGP). Sixth, phosphatidylglycerophosphatase and protein-tyrosine phosphatase dephosphorylates PGP to form phosphatidylglycerol (PG). Last, cardiolipin synthase catalyzes the synthesis of cardiolipin by transferring a phosphatidyl group from a second CDP-diacylglycerol to PG. It requires a divalent metal cation cofactor.

References:
PMID 15057822, PMID 22673903, PMID 15489334, PMID 15632090